One subsystem of 1950536.0 (lanl/friendlyNets), a genome-scale metabolic model of Bacteroidales bacterium UBA4070: 3 reactions and 3 genes.
The model file names no subsystems; reactions are grouped by the subsystem or pathway that their identifiers have in BiGG, VMH, KEGG or MetaCyc, so a group may be only a fragment of its pathway.

1. RXN-11481, EC 4.2.1.59
   3-hydroxypimeloyl-ACP-methyl-esters → Enoylpimeloyl-ACP-methyl-esters + H2O  (cytosol)
   Genes: MDA3822730.1 or MDA3821339.1

2. 3-oxo-glutaryl-[acp] methyl ester synthase
   Malonyl-acp-methyl-ester + Malonyl-acyl-carrierprotein- ⇌ 3-Ketoglutaryl-ACP-methyl-ester + CO2 + ACP  (cytosol)
   Genes: MDA3823424.1

3. RXN-11477, EC 4.2.1.59
   3-Hydroxyglutaryl-ACP-methyl-ester → Enoylglutaryl-ACP-methyl-esters + H2O  (cytosol)
   Genes: MDA3822730.1 or MDA3821339.1

Subsystem: biotin biosynthesis I